Pathway: Phenylalanine metabolism - Massilia sp. NR 4-1
KEGG pathway mnr00360
Organism: Massilia sp. NR 4-1 (Prokaryotes > Bacteria > Betaproteobacteria > Massilia)
Genes are placed on KEGG's reference pathway by orthology. The organism may not use every step.
Class: Metabolism > Amino acid metabolism

Phenylacetate degradation, phenylaxetate => acetyl-CoA/succinyl-CoA (module M00878, partly present):
1) Phenylacetic acid => Phenylacetyl-CoA. ATP + Phenylacetic acid + CoA <=> AMP + Diphosphate + Phenylacetyl-CoA (R02539, EC 6.2.1.30). Catalysed by phenylacetate-CoA ligase: ACZ75_22660.
2) Phenylacetyl-CoA => 2-(1,2-Epoxy-1,2-dihydrophenyl)acetyl-CoA. Phenylacetyl-CoA + Oxygen + NADPH + H+ <=> 2-(1,2-Epoxy-1,2-dihydrophenyl)acetyl-CoA + H2O + NADP+ (R09838, EC 1.14.13.149). Catalysed by ring-1,2-phenylacetyl-CoA epoxidase subunit PaaA: ACZ75_22620; ring-1,2-phenylacetyl-CoA epoxidase subunit PaaB: paaB (ACZ75_22625); ring-1,2-phenylacetyl-CoA epoxidase subunit PaaC: ACZ75_22630; ring-1,2-phenylacetyl-CoA epoxidase subunit PaaD: ACZ75_22635; ring-1,2-phenylacetyl-CoA epoxidase subunit PaaE: ACZ75_22640.
3) 2-(1,2-Epoxy-1,2-dihydrophenyl)acetyl-CoA <=> 2-Oxepin-2(3H)-ylideneacetyl-CoA (R09837, EC 5.3.3.18). Catalysed by 2-(1,2-epoxy-1,2-dihydrophenyl)acetyl-CoA isomerase: ACZ75_22645.
4) 2-Oxepin-2(3H)-ylideneacetyl-CoA => 3-Oxo-5,6-dehydrosuberyl-CoA semialdehyde. 2-Oxepin-2(3H)-ylideneacetyl-CoA + H2O <=> 3-Oxo-5,6-dehydrosuberyl-CoA semialdehyde (R09836, EC 3.3.2.12). Catalysed by oxepin-CoA hydrolase / 3-oxo-5,6-dehydrosuberyl-CoA semialdehyde dehydrogenase: ACZ75_22675.
5) 3-Oxo-5,6-dehydrosuberyl-CoA semialdehyde => 3-Oxo-5,6-dehydrosuberyl-CoA. 3-Oxo-5,6-dehydrosuberyl-CoA semialdehyde + NADP+ + H2O <=> 3-Oxo-5,6-dehydrosuberyl-CoA + NADPH + H+ (R09820, EC 1.2.1.91). Catalysed by oxepin-CoA hydrolase / 3-oxo-5,6-dehydrosuberyl-CoA semialdehyde dehydrogenase: ACZ75_22675.
6) 3-Oxo-5,6-dehydrosuberyl-CoA => 5-Carboxy-2-pentenoyl-CoA. 3-Oxo-5,6-dehydrosuberyl-CoA + CoA <=> 5-Carboxy-2-pentenoyl-CoA + Acetyl-CoA (R09839, EC 2.3.1.223). Catalysed by 2-(1,2-epoxy-1,2-dihydrophenyl)acetyl-CoA isomerase: ACZ75_22645.
7) 5-Carboxy-2-pentenoyl-CoA => (3S)-3-Hydroxyadipyl-CoA. Reaction R06942. No gene is listed for this step.
8) (3S)-3-Hydroxyadipyl-CoA => 3-Oxoadipyl-CoA. (3S)-3-Hydroxyadipyl-CoA + NAD+ <=> 3-Oxoadipyl-CoA + NADH + H+ (R06941, EC 1.1.1.157). Catalysed by 3-hydroxybutyryl-CoA dehydrogenase: ACZ75_22650, ACZ75_04795.
9) 3-Oxoadipyl-CoA => Succinyl-CoA. Reaction R00829. No gene is listed for this step.

Further reactions:
* Phenylacetyl-CoA => Phenylacetic acid. Phenylacetyl-CoA + H2O <=> Phenylacetic acid + CoA (R09840, EC 3.1.2.-). Catalysed by acyl-CoA thioesterase: ACZ75_22655.
* Phenylpyruvate <=> L-Phenylalanine. L-Phenylalanine + 2-Oxoglutarate <=> Phenylpyruvate + L-Glutamate (R00694, EC 2.6.1.1, 2.6.1.57, 2.6.1.9). Catalysed by aspartate aminotransferase: ACZ75_08525; histidinol-phosphate aminotransferase: ACZ75_12085, ACZ75_19855; aromatic-amino-acid transaminase: ACZ75_26860.
* D-Phenylalanine => Phenylpyruvate. D-Phenylalanine + H2O + Quinone <=> Phenylpyruvate + Ammonia + Hydroquinone (R01374, EC 1.4.5.1). Catalysed by D-amino-acid dehydrogenase: ACZ75_02465, ACZ75_19605, ACZ75_08505.
* Phenylpyruvate => 2-Hydroxyphenylacetate. Phenylpyruvate + Oxygen <=> 2-Hydroxyphenylacetate + CO2 (R01372, EC 1.13.11.27). Catalysed by 4-hydroxyphenylpyruvate dioxygenase: ACZ75_17350.
* 2-Phenylacetamide => Phenylacetic acid. 2-Phenylacetamide + H2O <=> Phenylacetic acid + Ammonia (R02540, EC 3.5.1.4). Catalysed by amidase: ACZ75_01515.
* Phenylethyl alcohol <=> Phenylacetaldehyde. Phenylethyl alcohol + NAD+ <=> Phenylacetaldehyde + NADH + H+ (R02611, EC 1.1.1.90). Catalysed by aryl-alcohol dehydrogenase: ACZ75_18250.
